iPiccel952 (pnnl/p_celeri_GEM): Fatty acid metabolism (part 1 of 7)
Organism: an organism or community that the file does not name
1700 reactions and 59 genes.

- Malonyl-CoA + Palmitoyl-CoA (n-C16:0CoA) → 3-Oxooctadecanoyl-CoA + CO2 + CoA in the cytosol. 3-oxoacyl-CoA synthase (18:0) (EC 2.3.1.199), encoded by GENE4067444 or GENE4066145 or GENE4062498 or GENE4062497 or GENE4067444 or GENE4066145 or GENE4062498 or GENE4066145 or GENE4067444 or GENE4062498 or GENE4066145 or GENE4067444 or GENE4062498 or GENE4066145 or GENE4067444 or GENE4062498. Rhea 35315, 35316; KEGG R07758; MetaNetX MNXR94939.
- 3-Oxooctadecanoyl-CoA + NADPH → 3-Hydroxyoctadecanoyl-CoA + NADP+ in the cytosol. 3-oxoacyl-CoA reductase (18:0) (EC 1.1.1.330), encoded by GENE4063604 or GENE4064489 or GENE4065685 or GENE4063607 or GENE4067414 or GENE4068796 or GENE4063607 or GENE4063604 or GENE4065685 or GENE4063604 or GENE4065685. MetaNetX MNXR94938.
- 3-Hydroxyoctadecanoyl-CoA → H2O + (2E)-Octadecenoyl-CoA in the cytosol. 3-hydroxyacyl-CoA dehydratase (18:1(2E)) (EC 4.2.1.134, 4.2.1.17), encoded by GENE4063556. MetaNetX MNXR97893.
- FADH2 + (2E)-Octadecenoyl-CoA → FAD + Stearoyl-CoA (n-C18:0CoA) in the cytosol. Acyl-CoA dehydrogenase (18:0), no gene assigned.
- 2 Ferrocytochrome b5 + 2 H+ + O2 + Stearoyl-CoA (n-C18:0CoA) → 2 Ferricytochrome b5 + 2 H2O + (9Z)-octadecenoyl-coa in the cytosol. stearoyl-CoA_delta9-desaturase (EC 1.14.19.1), encoded by NF or NF or GENE4062371 or NF or NF or GENE4068087. KEGG R02222; MetaNetX MNXR96811.
- Stearoyl-CoA (n-C18:0CoA) [chloroplast] ⇌ Stearoyl-CoA (n-C18:0CoA) [cytosol]. stcoa_TRANSFERASE1, no gene assigned.
- NADH + O2 + Stearoyl-CoA (n-C18:0CoA) → acoa1816Z + 2 H2O + NAD+ in the cytosol. DESAT1816Zc, no gene assigned.
- acoa1816Z [cytosol] ⇌ acoa1816Z [chloroplast]. acoa1816Z_TRANSFERASE1, no gene assigned.
- acoa1816Z + NADH + O2 → acoa1823Z6Z + 2 H2O + NAD+ in the chloroplast. DESAT1823Z6Z, no gene assigned.
- 1-hexadecanoyl-sn-glycerol 3-phosphate + acoa1823Z6Z → CoA + pa1601823Z6Z in the chloroplast. AGPAT1601823Z6Z[h], no gene assigned.
- CTP + pa1601823Z6Z → cdp12dgr1601823Z6Z + Diphosphate in the chloroplast. CDPDAGS1601823Z6Z, no gene assigned.
- cdp12dgr1601823Z6Z + myo-Inositol → CMP + pail1601823Z6Z in the chloroplast. CDIPT1601823Z6Zh, no gene assigned.
- 2 Ferrocytochrome b5 + 2 H+ + O2 + Stearoyl-CoA (n-C18:0CoA) → 2 Ferricytochrome b5 + 2 H2O + (11Z)-octadecenoyl-coa in the cytosol. stearoyl-CoA_delta9-desaturase, no gene assigned.
- linoleic coenzyme A + NADH + O2 → 2 H2O + gamma-linolenoyl-CoA + NAD+ in the cytosol. Linoleoyl-CoA, hydrogen-donor:oxygen oxidoreductase, no gene assigned. MetaNetX MNXR97249.
- 1-hexadecanoyl-sn-glycerol 3-phosphate + gamma-linolenoyl-CoA → 12dgr1601836Z9Z12Zg3p + CoA in the cytosol. 12DGR1601836Z9Z12ZG3P_ACYLTRANSFERASE, no gene assigned.
- 12dgr1601836Z9Z12Zg3p + H2O → 12dgr1601836Z9Z12Z + Phosphate in the cytosol. 12DGR1601836Z9Z12ZG3P_PHOSPHATIDATEPHOSPHATASE, no gene assigned.
- 12dgr1601836Z9Z12Z [cytosol] ⇌ 12dgr1601836Z9Z12Z [chloroplast]. 12DGR1601836Z9Z12Z_TRH, no gene assigned.
- 12dgr1601836Z9Z12Z + acoa1836Z9Z12Z → CoA + Triacylglycerol (16:0/18:3(6Z9Z12Z)/18:3(6Z9Z12Z)) in the chloroplast. TG1601836Z9Z12Z1836Z9Z12Z, no gene assigned.
- 12dgr1601836Z9Z12Z + H2O → ac1836Z9Z12Z + 1-monoacylglycerol (16:0) in the cytosol. DAG1601836Z9Z12Z_ACHYD, no gene assigned.
- ac1836Z9Z12Z [cytosol] ⇌ ac1836Z9Z12Z [chloroplast]. AC1836Z9Z12Z_TrH, no gene assigned.
- ac1836Z9Z12Z + ATP + CoA → acoa1836Z9Z12Z + AMP + Diphosphate in the chloroplast. AC1836Z9Z12Z_OXIDATION, no gene assigned.
- 1-hexadecanoyl-sn-glycerol 3-phosphate + acoa1836Z9Z12Z → 12dgr1601836Z9Z12Zg3p + CoA in the chloroplast. 12DGR1601836Z9Z12ZG3P_ACYLTRANSFERASE1, no gene assigned.
- 12dgr1601836Z9Z12Zg3p + H2O → 12dgr1601836Z9Z12Z + Phosphate in the chloroplast. 12DGR1601836Z9Z12Z_PHOSPHATIDATEPHOSPHATASE1, no gene assigned.
- acoa1836Z9Z12Z + Glycerol 3-phosphate → 1octadecetri(6Z9Z12Z)g3p + CoA in the chloroplast. 1OCTADECETRI(6Z9Z12Z)G3P_ACYLTRANSFERASE1, no gene assigned.
- 1octadecetri(6Z9Z12Z)g3p + acoa1636Z9Z12Z → 12dgr1836Z9Z12Z1636Z9Z12Zg3p + CoA in the chloroplast. 12dgr1836Z9Z12Z1636Z9Z12Zg3p_ACYLTRANSFERASE1, no gene assigned.
- 12dgr1836Z9Z12Z1636Z9Z12Zg3p + H2O → 12dgr1836Z9Z12Z1636Z9Z12Z + Phosphate in the chloroplast. 12dgr1836Z9Z12Z1636Z9Z12Z_PHOSPHATIDATEPHOSPHATASE1, no gene assigned.
- 12dgr1836Z9Z12Z1636Z9Z12Z + UDP-galactose → mgdg1836Z9Z12Z1636Z9Z12Z + UDP in the chloroplast. MGDG1836Z9Z12Z1636Z9Z12Z_SYN, no gene assigned.
- 1-hexadecanoyl-sn-glycerol 3-phosphate + acoa1836Z9Z12Z → CoA + pa1601836Z9Z12Z in the chloroplast. AGPAT1601836Z9Z12Z[h], no gene assigned.
- CTP + pa1601836Z9Z12Z → cdp12dgr1601836Z9Z12Z + Diphosphate in the chloroplast. CDPDAGS1601836Z9Z12Z, no gene assigned.
- cdp12dgr1601836Z9Z12Z + myo-Inositol → CMP + pail1601836Z9Z12Z in the chloroplast. CDIPT1601836Z9Z12Zh, no gene assigned.
- 12dgr160160 + acoa1836Z9Z12Z → CoA + Triacylglycerol (16:0/16:0/18:3(6Z,9Z,12Z)) in the chloroplast. TG1601601836Z9Z12Z, no gene assigned.
- 12dgr1601836Z9Z12Z + cdpchol → CMP + pchol1601836Z9Z12Z in the cytosol. PCHOL1601836Z9Z12Z_SYN, no gene assigned.
- 1-octadecanoyl-sn-glycerol 3-phosphate + gamma-linolenoyl-CoA → 12dgr1801836Z9Z12Zg3p + CoA in the cytosol. 12DGR1801836Z9Z12ZG3P_ACYLTRANSFERASE, no gene assigned.
- 12dgr1801836Z9Z12Zg3p + H2O → 12dgr1801836Z9Z12Z + Phosphate in the cytosol. 12DGR1801836Z9Z12ZG3P_PHOSPHATIDATEPHOSPHATASE, no gene assigned.
- 12dgr1801836Z9Z12Z + cdpchol → CMP + pchol1801836Z9Z12Z in the cytosol. PCHOL1801836Z9Z12Z_SYN, no gene assigned.
- 3-Oxohexadecanoyl-CoA + NADH ⇌ (S)-3-Hydroxyhexadecanoyl-CoA + NAD+ in the cytosol. 3-hydroxyacyl-CoA dehydrogenase (C16:0) (EC 1.1.1.211, 1.1.1.35), encoded by GENE4066802 or GENE4068585 or NF. Rhea 31159, 31160; KEGG R04737; MetaNetX MNXR100548.
- (S)-3-Hydroxyhexadecanoyl-CoA ⇌ H2O + trans-Hexadec-2-enoyl-CoA in the cytosol. enoyl-CoA hydratase (C16:0) (EC 4.2.1.17, 4.2.1.74), no gene assigned. Rhea 31163, 31164; KEGG R04738; MetaNetX MNXR97892.
- 3-Oxohexadecanoyl-CoA + CoA ⇌ Acetyl-CoA + Tetradecanoyl-CoA (n-C14:0CoA) in the cytosol. myristoyl-CoA:acetylCoA_C-myristoyltransferase, no gene assigned.
- Acetyl-CoA [cytosol] + 4 H+ [chloroplast] + Malonyl-[acyl-carrier protein] [cytosol] → Butyryl-ACP (n-C4:0ACP) [cytosol] + CO2 [cytosol] + CoA [cytosol] + H2O [cytosol]. FACOAL40_ACPc, no gene assigned.
- Butyryl-ACP (n-C4:0ACP) + 4 H+ + Malonyl-[acyl-carrier protein] → acyl carrier protein + CO2 + H2O + Hexanoyl-ACP (n-C6:0ACP) in the cytosol. FACOAL60_ACPc, no gene assigned.
- acyl carrier protein + Malonyl-CoA ⇌ CoA + Malonyl-[acyl-carrier protein] in the cytosol. MCOATAc (EC 2.3.1.-, 2.3.1.0, 2.3.1.39, 2.3.1.85, 2.3.1.86), no gene assigned. KEGG R01626; MetaNetX MNXR101421.
- 4 H+ + Malonyl-[acyl-carrier protein] + Octanoyl-ACP (n-C8:0ACP) → acyl carrier protein + CO2 + Decanoyl-ACP (n-C10:0ACP) + H2O in the cytosol. FACOAL100_ACPc, no gene assigned.
- Decanoyl-ACP (n-C10:0ACP) + H2O → acyl carrier protein + Decanoate (n-C10:0) in the cytosol. FA100ACPHiC, no gene assigned.
- Decanoate (n-C10:0) + 2 Reduced ferredoxin + 2 H+ + O2 → ac1016Z + 2 Oxidized ferredoxin + 2 H2O in the cytosol. DESATAC1016Z[c], no gene assigned.
- ac1016Z [cytosol] ⇌ ac1016Z [chloroplast]. AC1016Z_TrH, no gene assigned.
- ac1016Z + ATP + CoA → acoa1016Z + AMP + Diphosphate in the chloroplast. AC1016Z_OXIDATION, no gene assigned.
- 1pentadecag3p + acoa1016Z → 12dgr1501016Zg3p + CoA in the chloroplast. 12DGR1501016ZG3P_ACYLTRANSFERASE1, no gene assigned.
- 12dgr1501016Zg3p + H2O → 12dgr1501016Z + Phosphate in the chloroplast. 12DGR1501016Z_PHOSPHATIDATEPHOSPHATASE1, no gene assigned.
- 12dgr1501016Z + acoa1123Z6Z → CoA + Triacylglycerol (15:0/10:1(6Z)/11:2(3Z,6Z)) in the chloroplast. TG1501016Z1123Z6Z, no gene assigned.
- 1pentacosag3p + acoa1016Z → 12dgr2501016Zg3p + CoA in the chloroplast. 12DGR2501016ZG3P_ACYLTRANSFERASE1, no gene assigned.
- 12dgr2501016Zg3p + H2O → 12dgr2501016Z + Phosphate in the chloroplast. 12DGR2501016Z_PHOSPHATIDATEPHOSPHATASE1, no gene assigned.
- 12dgr2501016Z + ptdcacoa → CoA + Triacylglycerol (25:0/10:1(6Z)/15:0) in the chloroplast. TG2501016Z150, no gene assigned.
- 12dgr2501016Z + hpdcacoa → CoA + Triacylglycerol (25:0/10:1(6Z)/17:0) in the chloroplast. TG2501016Z170, no gene assigned.
- 1nonacosag3p + acoa1016Z → 12dgr2901016Zg3p + CoA in the chloroplast. 12DGR2901016ZG3P_ACYLTRANSFERASE1, no gene assigned.
- 12dgr2901016Zg3p + H2O → 12dgr2901016Z + Phosphate in the chloroplast. 12DGR2901016Z_PHOSPHATIDATEPHOSPHATASE1, no gene assigned.
- 12dgr2901016Z + acoa1123Z6Z + 2 H+ → CoA + Triacylglycerol (29:0/10:1(6Z)/11:2(3Z6Z)) in the chloroplast. TG2901016Z1123Z6Z, no gene assigned.
- 1butag3p + acoa1016Z → 12dgr401016Zg3p + CoA in the chloroplast. 12DGR401016ZG3P_ACYLTRANSFERASE1, no gene assigned.
- 12dgr401016Zg3p + H2O → 12dgr401016Z + Phosphate in the chloroplast. 12DGR401016Z_PHOSPHATIDATEPHOSPHATASE1, no gene assigned.
- 12dgr401016Z + acoa1116Z → CoA + Triacylglycerol (4:0/10:1(6Z)/11:1(6Z)) in the chloroplast. TG401016Z1116Z, no gene assigned.
- 12dgr4090 + acoa1016Z → CoA + Triacylglycerol (4:0/9:0/10:16Z) in the chloroplast. TG40901016Z, no gene assigned.
- acoa1016Z + NADH + O2 → acoa1023Z6Z + 2 H2O + NAD+ in the chloroplast. DESAT1023Z6Z, no gene assigned.
- 1pentacosag(9Z)3p + acoa1023Z6Z → 12dgr2519Z1023Z6Zg3p + CoA in the chloroplast. 12DGR2519Z1023Z6ZG3P_ACYLTRANSFERASE1, no gene assigned.
- 12dgr2519Z1023Z6Zg3p + H2O → 12dgr2519Z1023Z6Z + Phosphate in the chloroplast. 12DGR2519Z1023Z6Z_PHOSPHATIDATEPHOSPHATASE1, no gene assigned.
- 12dgr2519Z1023Z6Z + acoa1123Z6Z → CoA + Triacylglycerol (25:1(9Z)/10:2(3Z6Z)/11:2(3Z6Z)) in the chloroplast. TG2519Z1023Z6Z1123Z6Z, no gene assigned.
- 1nonacosag3p + acoa1023Z6Z → 12dgr2901023Z6Zg3p + CoA in the chloroplast. 12DGR2901023Z6ZG3P_ACYLTRANSFERASE1, no gene assigned.
- 12dgr2901023Z6Zg3p + H2O → 12dgr2901023Z6Z + Phosphate in the chloroplast. 12DGR2901023Z6Z_PHOSPHATIDATEPHOSPHATASE1, no gene assigned.
- 12dgr2901023Z6Z + acoa1123Z6Z + 2 H+ → CoA + Triacylglycerol (29:0/10:2(3Z6Z)/11:2(3Z6Z)) in the chloroplast. TG2901023Z6Z1123Z6Z, no gene assigned.
- 12dgr11060 + acoa1023Z6Z → CoA + Triacylglycerol (11:0/6:0/10:2(3Z,6Z)) in the chloroplast. TG110601023Z6Z, no gene assigned.
- acoa1023Z6Z [cytosol] ⇌ acoa1023Z6Z [chloroplast]. acoa1023Z6Z_TR, no gene assigned.
- acoa1016Z [cytosol] ⇌ acoa1016Z [chloroplast]. acoa1016Z_TR, no gene assigned.
- ac1016Z + 2 Reduced ferredoxin + 2 H+ + O2 → ac1023Z6Z + 2 Oxidized ferredoxin + 2 H2O in the chloroplast. DESATAC1023Z6Z[h], no gene assigned.
- ac1023Z6Z + ATP + CoA → acoa1023Z6Z + AMP + Diphosphate in the chloroplast. AC1023Z6Z_OXIDATION, no gene assigned.
- ac1023Z6Z [cytosol] ⇌ ac1023Z6Z [chloroplast]. AC1023Z6Z_TrH, no gene assigned.
- ac1016Z + 2 Reduced ferredoxin + 2 H+ + O2 → ac1023Z6Z + 2 Oxidized ferredoxin + 2 H2O in the cytosol. DESATAC1023Z6Z[c], no gene assigned.
- Decanoate (n-C10:0) + 2 Reduced ferredoxin + 2 H+ + O2 → ac1019Z + 2 Oxidized ferredoxin + 2 H2O in the cytosol. DESATAC1019Z[c], no gene assigned.
- ac1019Z [cytosol] ⇌ ac1019Z [chloroplast]. AC1019Z_TrH, no gene assigned.
- ac1019Z + ATP + CoA → acoa1019Z + AMP + Diphosphate in the chloroplast. AC1019Z_OXIDATION, no gene assigned.
- 1butag3p + acoa1019Z → 12dgr401019Zg3p + CoA in the chloroplast. 12DGR401019ZG3P_ACYLTRANSFERASE1, no gene assigned.
- 12dgr401019Zg3p + H2O → 12dgr401019Z + Phosphate in the chloroplast. 12DGR401019Z_PHOSPHATIDATEPHOSPHATASE1, no gene assigned.
- 12dgr401019Z + acoa1123Z6Z → CoA + Triacylglycerol (4:0/10:1(9Z)/11:2(3Z6Z)) in the chloroplast. TG401019Z1123Z6Z, no gene assigned.
- 12dgr401019Z + acoa2246Z9Z12Z15Z → CoA + Triacylglycerol (4:0/10:1(9Z)/22:4(6Z9Z12Z15Z)) in the chloroplast. TG401019Z2246Z9Z12Z15Z, no gene assigned.
- acoa1019Z [chloroplast] ⇌ acoa1019Z [cytosol]. ACOA1019Z_TrC, no gene assigned.
- 1octa(6Z)g3p + acoa1019Z → 12dgr816Z1019Zg3p + CoA in the cytosol. 12DGR816Z1019ZG3P_ACYLTRANSFERASE, no gene assigned.
- 12dgr816Z1019Zg3p + H2O → 12dgr816Z1019Z + Phosphate in the cytosol. 12DGR816Z1019ZG3P_PHOSPHATIDATEPHOSPHATASE, no gene assigned.
- 12dgr816Z1019Z + cdpchol → CMP + pchol816Z1019Z in the cytosol. PCHOL816Z1019Z_SYN, no gene assigned.
- ATP + CoA + Decanoate (n-C10:0) → AMP + Decanoyl-CoA (n-C10:0CoA) + Diphosphate in the cytosol. FACOAL100c, no gene assigned.
- 1octa(9Z)g3p + Decanoyl-CoA (n-C10:0CoA) → 12dgr819Z100g3p + CoA in the cytosol. 12DGR819Z100G3P_ACYLTRANSFERASE, no gene assigned.
- 12dgr819Z100g3p + H2O → 12dgr819Z100 + Phosphate in the cytosol. 12DGR819Z100G3P_PHOSPHATIDATEPHOSPHATASE, no gene assigned.
- 12dgr819Z100 + cdpchol → CMP + pchol819Z100 in the cytosol. PCHOL819Z100_SYN, no gene assigned.
- Decanoyl-CoA (n-C10:0CoA) + Glycerol 3-phosphate → 1decag3p + CoA in the cytosol. 1DECAG3P_ACYLTRANSFERASE, no gene assigned.
- 1decag3p + acoa2239Z12Z15Z → 12dgr1002239Z12Z15Zg3p + CoA in the cytosol. 12DGR1002239Z12Z15ZG3P_ACYLTRANSFERASE, no gene assigned.
- 12dgr1002239Z12Z15Zg3p + H2O → 12dgr1002239Z12Z15Z + Phosphate in the cytosol. 12DGR1002239Z12Z15ZG3P_PHOSPHATIDATEPHOSPHATASE, no gene assigned.
- 12dgr1002239Z12Z15Z + cdpchol → CMP + pchol1002239Z12Z15Z in the cytosol. PCHOL1002239Z12Z15Z_SYN, no gene assigned.
- 1decag3p + Hexanoyl-CoA (n-C6:0CoA) → 12dgr10060g3p + CoA in the cytosol. 12DGR10060G3P_ACYLTRANSFERASE, no gene assigned.
- 12dgr10060g3p + H2O → 12dgr10060 + Phosphate in the cytosol. 12DGR10060G3P_PHOSPHATIDATEPHOSPHATASE, no gene assigned.
- 12dgr10060 + cdpchol → CMP + pchol10060 in the cytosol. PCHOL10060_SYN, no gene assigned.
- Decanoyl-CoA (n-C10:0CoA) [chloroplast] ⇌ Decanoyl-CoA (n-C10:0CoA) [cytosol]. ACOA100_TrC, no gene assigned.
- Decanoyl-CoA (n-C10:0CoA) + NADH + O2 → acoa1016Z + 2 H2O + NAD+ in the cytosol. DESAT1016Zc, no gene assigned.
- 1octa(6Z)g3p + acoa1016Z → 12dgr816Z1016Zg3p + CoA in the cytosol. 12DGR816Z1016ZG3P_ACYLTRANSFERASE, no gene assigned.
- 12dgr816Z1016Zg3p + H2O → 12dgr816Z1016Z + Phosphate in the cytosol. 12DGR816Z1016ZG3P_PHOSPHATIDATEPHOSPHATASE, no gene assigned.
- 12dgr816Z1016Z + cdpchol → CMP + pchol816Z1016Z in the cytosol. PCHOL816Z1016Z_SYN, no gene assigned.
- acoa1016Z + NADH + O2 → acoa1023Z6Z + 2 H2O + NAD+ in the cytosol. DESAT1023Z6Zc, no gene assigned.
- 1heneicosa(9Z)g3p + acoa1023Z6Z → 12dgr2119Z1023Z6Zg3p + CoA in the cytosol. 12DGR2119Z1023Z6ZG3P_ACYLTRANSFERASE, no gene assigned.
- 12dgr2119Z1023Z6Zg3p + H2O → 12dgr2119Z1023Z6Z + Phosphate in the cytosol. 12DGR2119Z1023Z6ZG3P_PHOSPHATIDATEPHOSPHATASE, no gene assigned.
- 12dgr2119Z1023Z6Z + cdpchol → CMP + H+ + pchol2119Z1023Z6Z in the cytosol. PCHOL2119Z1023Z6Z_SYN, no gene assigned.
- 1octa(3Z)g3p + acoa1023Z6Z → 12dgr813Z1023Z6Zg3p + CoA in the cytosol. 12DGR813Z1023Z6ZG3P_ACYLTRANSFERASE, no gene assigned.
- 12dgr813Z1023Z6Zg3p + H2O → 12dgr813Z1023Z6Z + Phosphate in the cytosol. 12DGR813Z1023Z6ZG3P_PHOSPHATIDATEPHOSPHATASE, no gene assigned.
- 12dgr813Z1023Z6Z + cdpchol → CMP + pchol813Z1023Z6Z in the cytosol. PCHOL813Z1023Z6Z_SYN, no gene assigned.
- 1octa(6Z)g3p + acoa1023Z6Z → 12dgr816Z1023Z6Zg3p + CoA in the cytosol. 12DGR816Z1023Z6ZG3P_ACYLTRANSFERASE, no gene assigned.
- 12dgr816Z1023Z6Zg3p + H2O → 12dgr816Z1023Z6Z + Phosphate in the cytosol. 12DGR816Z1023Z6ZG3P_PHOSPHATIDATEPHOSPHATASE, no gene assigned.
- 12dgr816Z1023Z6Z + cdpchol → CMP + pchol816Z1023Z6Z in the cytosol. PCHOL816Z1023Z6Z_SYN, no gene assigned.
- Acetyl-CoA + Decanoyl-CoA (n-C10:0CoA) ⇌ 3-Oxododecanoyl-CoA + CoA in the cytosol. acetyl-CoA C-acyltransferase (C12:0), no gene assigned.
- 3-Oxododecanoyl-CoA + NADH ⇌ (S)-3-Hydroxydodecanoyl-CoA + NAD+ in the cytosol. 3-hydroxyacyl-CoA dehydrogenase (C12:0) (EC 1.1.1.211, 1.1.1.35), encoded by GENE4066802 or GENE4068585 or NF. Rhea 31179, 31180; KEGG R04741; MetaNetX MNXR100546.
- (S)-3-Hydroxydodecanoyl-CoA ⇌ trans-Dodec-2-enoyl-CoA + H2O in the cytosol. enoyl-CoA hydratase (C12:0), no gene assigned.
- Decanoyl-CoA (n-C10:0CoA) + NADP+ → trans-Dec-2-enoyl-CoA + NADPH in the cytosol. trans-2-enoyl-CoA reductase (NADPH) (C10:0), no gene assigned.
- (S)-3-Hydroxydecanoyl-CoA ⇌ trans-Dec-2-enoyl-CoA + H2O in the cytosol. enoyl-CoA hydratase (C10:0), no gene assigned.
- Decanoyl-ACP (n-C10:0ACP) + 4 H+ + Malonyl-[acyl-carrier protein] → acyl carrier protein + CO2 + Dodecanoyl-ACP (n-C12:0ACP) + H2O in the cytosol. FACOAL120_ACPc, no gene assigned.
- Dodecanoyl-ACP (n-C12:0ACP) + H2O → acyl carrier protein + Dodecanoate (n-C12:0) in the cytosol. FA120ACPHiC, no gene assigned.
- Dodecanoate (n-C12:0) [cytosol] ⇌ Dodecanoate (n-C12:0) [chloroplast]. AC120_TrH, no gene assigned.
- Dodecanoate (n-C12:0) [chloroplast] + 2 Reduced ferredoxin [chloroplast] + 2 H+ [cytosol] + O2 [chloroplast] → ac1213Z [chloroplast] + 2 Oxidized ferredoxin [chloroplast] + 2 H2O [chloroplast]. DESATAC1213Z[h], no gene assigned.
- ac1213Z + ATP + CoA → acoa1213Z + AMP + Diphosphate in the chloroplast. AC1213Z_OXIDATION, no gene assigned.
- acoa1213Z + Glycerol 3-phosphate → 1dodece(3Z)g3p + CoA in the chloroplast. 1DODECE(3Z)G3P_ACYLTRANSFERASE1, no gene assigned.
- 1dodece(3Z)g3p + undeccoa → 12dgr1213Z110g3p + CoA in the chloroplast. 12DGR1213Z110G3P_ACYLTRANSFERASE1, no gene assigned.
- 12dgr1213Z110g3p + H2O → 12dgr1213Z110 + Phosphate in the chloroplast. 12DGR1213Z110_PHOSPHATIDATEPHOSPHATASE1, no gene assigned.
- 12dgr1213Z110 + acoa1123Z6Z → CoA + Triacylglycerol (12:1(3Z)/11:0/11:2(3Z,6Z)) in the chloroplast. TAG1213Z1101123Z6Z, no gene assigned.
- ac1213Z [chloroplast] + 2 Reduced ferredoxin [chloroplast] + 2 H+ [cytosol] + O2 [chloroplast] → ac1223Z6Z [chloroplast] + 2 Oxidized ferredoxin [chloroplast] + 2 H2O [chloroplast]. DESATAC1223Z6Z[h], no gene assigned.
- ac1223Z6Z + ATP + CoA → acoa1223Z6Z + AMP + Diphosphate in the chloroplast. AC1223Z6Z_OXIDATION, no gene assigned.
- 1dodece(6Z)g3p + acoa1223Z6Z → 12dgr1216Z1223Z6Zg3p + CoA in the chloroplast. 12DGR1216Z1223Z6ZG3P_ACYLTRANSFERASE1, no gene assigned.
- 12dgr1216Z1223Z6Zg3p + H2O → 12dgr1216Z1223Z6Z + Phosphate in the chloroplast. 12DGR1216Z1223Z6Z_PHOSPHATIDATEPHOSPHATASE1, no gene assigned.
- 12dgr1216Z1223Z6Z + acoa1223Z6Z → CoA + Triacylglycerol (12:1(6Z)/12:2(3Z,6Z)/12:2(3Z,6Z)) in the chloroplast. TG1216Z1223Z6Z1223Z6Z, no gene assigned.
- 12dgr1216Z1223Z6Z + acoa1436Z9Z12Z → CoA + Triacylglycerol (12:1(6Z)/12:2(3Z,6Z)/14:3(6Z,9Z,12Z)) in the chloroplast. TG1216Z1223Z6Z1436Z9Z12Z, no gene assigned.
- 1tetradece(9Z)g3p + acoa1223Z6Z → 12dgr1419Z1223Z6Zg3p + CoA in the chloroplast. 12DGR1419Z1223Z6ZG3P_ACYLTRANSFERASE1, no gene assigned.
- 12dgr1419Z1223Z6Zg3p + H2O → 12dgr1419Z1223Z6Z + Phosphate in the chloroplast. 12DGR1419Z1223Z6Z_PHOSPHATIDATEPHOSPHATASE1, no gene assigned.
- 12dgr1419Z1223Z6Z + acoa1223Z6Z → CoA + Triacylglycerol (14:1(9Z)/12:2(3Z,6Z)/12:2(3Z,6Z)) in the chloroplast. TG1419Z1223Z6Z1223Z6Z, no gene assigned.
- 1octacosag3p + acoa1223Z6Z → 12dgr2801223Z6Zg3p + CoA in the chloroplast. 12DGR2801223Z6ZG3P_ACYLTRANSFERASE1, no gene assigned.
- 12dgr2801223Z6Zg3p + H2O → 12dgr2801223Z6Z + Phosphate in the chloroplast. 12DGR2801223Z6Z_PHOSPHATIDATEPHOSPHATASE1, no gene assigned.
- 12dgr2801223Z6Z + acoa1223Z6Z + 2 H+ → CoA + Triacylglycerol (28:0/12:2(3Z6Z)/12:2(3Z6Z)) in the chloroplast. TG2801223Z6Z1223Z6Z, no gene assigned.
- 12dgr2801223Z6Z + acoa1226Z9Z + 2 H+ → CoA + Triacylglycerol (28:0/12:2(3Z6Z)/12:2(6Z9Z)) in the chloroplast. TG2801223Z6Z1226Z9Z, no gene assigned.
- 1octag3p + acoa1223Z6Z → 12dgr801223Z6Zg3p + CoA in the chloroplast. 12DGR801223Z6ZG3P_ACYLTRANSFERASE1, no gene assigned.
- 12dgr801223Z6Zg3p + H2O → 12dgr801223Z6Z + Phosphate in the chloroplast. 12DGR801223Z6Z_PHOSPHATIDATEPHOSPHATASE1, no gene assigned.
- 12dgr801223Z6Z + acoa1419Z → CoA + Triacylglycerol (8:0/12:23Z6Z/14:19Z) in the chloroplast. TG801223Z6Z1419Z, no gene assigned.
- Dodecanoate (n-C12:0) [chloroplast] + 2 Reduced ferredoxin [chloroplast] + 2 H+ [cytosol] + O2 [chloroplast] → ac1216Z [chloroplast] + 2 Oxidized ferredoxin [chloroplast] + 2 H2O [chloroplast]. DESATAC1216Z[h], no gene assigned.
- ac1216Z + ATP + CoA → acoa1216Z + AMP + Diphosphate in the chloroplast. AC1216Z_OXIDATION, no gene assigned.
- 1octacosa(9Z)g3p + acoa1216Z → 12dgr2819Z1216Zg3p + CoA in the chloroplast. 12DGR2819Z1216ZG3P_ACYLTRANSFERASE1, no gene assigned.
- 12dgr2819Z1216Zg3p + H2O → 12dgr2819Z1216Z + Phosphate in the chloroplast. 12DGR2819Z1216Z_PHOSPHATIDATEPHOSPHATASE1, no gene assigned.
- 12dgr2819Z1216Z + acoa1233Z6Z9Z + 2 H+ → CoA + Triacylglycerol (28:1(9Z)/12:1(6Z)/11:3(3Z6Z9Z)) in the chloroplast. TG2819Z1216Z1233Z6Z9Z, no gene assigned.
- acoa1216Z + Glycerol 3-phosphate → 1dodece(6Z)g3p + CoA in the chloroplast. 1DODECE(6Z)G3P_ACYLTRANSFERASE1, no gene assigned.
- 1dodece(6Z)g3p + undeccoa → 12dgr1216Z110g3p + CoA in the chloroplast. 12DGR1216Z110G3P_ACYLTRANSFERASE1, no gene assigned.
- 12dgr1216Z110g3p + H2O → 12dgr1216Z110 + Phosphate in the chloroplast. 12DGR1216Z110_PHOSPHATIDATEPHOSPHATASE1, no gene assigned.
- 12dgr1216Z110 + acoa1123Z6Z → CoA + Triacylglycerol (12:1(6Z)/11:0/11:2(3Z,6Z)) in the chloroplast. TG1216Z1101123Z6Z, no gene assigned.
- 12dgr1216Z110 + acoa1126Z9Z → CoA + Triacylglycerol (12:1(6Z)/11:0/11:2(6Z,9Z)) in the chloroplast. TG1216Z1101126Z9Z, no gene assigned.
- 1dodece(6Z)g3p + acoa1123Z6Z → 12dgr1216Z1123Z6Zg3p + CoA in the chloroplast. 12DGR1216Z1123Z6ZG3P_ACYLTRANSFERASE1, no gene assigned.
- 12dgr1216Z1123Z6Zg3p + H2O → 12dgr1216Z1123Z6Z + Phosphate in the chloroplast. 12DGR1216Z1123Z6Z_PHOSPHATIDATEPHOSPHATASE1, no gene assigned.
- 12dgr1216Z1123Z6Z + acoa1123Z6Z → CoA + Triacylglycerol (12:1(6Z)/11:2(3Z,6Z)/11:2(3Z,6Z)) in the chloroplast. TG1216Z1123Z6Z1123Z6Z, no gene assigned.
- acoa1216Z [chloroplast] ⇌ acoa1216Z [cytosol]. ACOA1216Z_TrC, no gene assigned.
- 1heneicosa(9Z)g3p + acoa1216Z → 12dgr2119Z1216Zg3p + CoA in the cytosol. 12DGR2119Z1216ZG3P_ACYLTRANSFERASE, no gene assigned.
- 12dgr2119Z1216Zg3p + H2O → 12dgr2119Z1216Z + Phosphate in the cytosol. 12DGR2119Z1216ZG3P_PHOSPHATIDATEPHOSPHATASE, no gene assigned.
- 12dgr2119Z1216Z + cdpchol → CMP + H+ + pchol2119Z1216Z in the cytosol. PCHOL2119Z1216Z_SYN, no gene assigned.
- 1tetracosa(9Z)g3p + acoa1216Z → 12dgr2419Z1216Zg3p + CoA in the cytosol. 12DGR2419Z1216ZG3P_ACYLTRANSFERASE, no gene assigned.
- 12dgr2419Z1216Zg3p + H2O → 12dgr2419Z1216Z + Phosphate in the cytosol. 12DGR2419Z1216ZG3P_PHOSPHATIDATEPHOSPHATASE, no gene assigned.
- 12dgr2419Z1216Z + cdpchol → CMP + pchol2419Z1216Z in the cytosol. PCHOL2419Z1216Z_SYN, no gene assigned.
- ac1216Z [cytosol] ⇌ ac1216Z [chloroplast]. AC1216Z_TrH, no gene assigned.
- ac1216Z [chloroplast] + 2 Reduced ferredoxin [chloroplast] + 2 H+ [cytosol] + O2 [chloroplast] → ac1226Z9Z [chloroplast] + 2 Oxidized ferredoxin [chloroplast] + 2 H2O [chloroplast]. DESATAC1226Z9Z[h], no gene assigned.
- ac1226Z9Z + ATP + CoA → acoa1226Z9Z + AMP + Diphosphate in the chloroplast. AC1226Z9Z_OXIDATION, no gene assigned.
- 1nonadece(9Z)g3p + acoa1226Z9Z → 12dgr1919Z1226Z9Zg3p + CoA in the chloroplast. 12DGR1919Z1226Z9ZG3P_ACYLTRANSFERASE1, no gene assigned.
- 12dgr1919Z1226Z9Zg3p + H2O → 12dgr1919Z1226Z9Z + Phosphate in the chloroplast. 12DGR1919Z1226Z9Z_PHOSPHATIDATEPHOSPHATASE1, no gene assigned.
- 12dgr1919Z1226Z9Z + acoa2029Z12Z → CoA + Triacylglycerol (19:1(9Z)/12:2(6Z9Z)/20:2(9Z,12Z)) in the chloroplast. TG1919Z1236Z9Z2029Z12Z, no gene assigned.
- 1octacosag3p + acoa1226Z9Z → 12dgr2801226Z9Zg3p + CoA in the chloroplast. 12DGR2801226Z9ZG3P_ACYLTRANSFERASE1, no gene assigned.
- 12dgr2801226Z9Zg3p + H2O → 12dgr2801226Z9Z + Phosphate in the chloroplast. 12DGR2801226Z9Z_PHOSPHATIDATEPHOSPHATASE1, no gene assigned.
- 12dgr2801226Z9Z + acoa1226Z9Z + 2 H+ → CoA + Triacylglycerol (28:0/12:2(6Z9Z)/12:2(6Z9Z)) in the chloroplast. TG2801226Z9Z1226Z9Z, no gene assigned.
- 1triacontag3p + acoa1226Z9Z → 12dgr3001226Z9Zg3p + CoA in the chloroplast. 12DGR3001226Z9ZG3P_ACYLTRANSFERASE1, no gene assigned.
- 12dgr3001226Z9Zg3p + H2O → 12dgr3001226Z9Z + Phosphate in the chloroplast. 12DGR3001226Z9Z_PHOSPHATIDATEPHOSPHATASE1, no gene assigned.
- 12dgr3001226Z9Z + acoa1226Z9Z + 2 H+ → CoA + Triacylglycerol (30:0/12:2(6Z9Z)/12:2(6Z9Z)) in the chloroplast. TG3001226Z9Z1226Z9Z, no gene assigned.
- 1triaconta(9Z)g3p + acoa1226Z9Z → 12dgr3019Z1226Z9Zg3p + CoA in the chloroplast. 12DGR3019Z1226Z9ZG3P_ACYLTRANSFERASE1, no gene assigned.
- 12dgr3019Z1226Z9Zg3p + H2O → 12dgr3019Z1226Z9Z + Phosphate in the chloroplast. 12DGR3019Z1226Z9Z_PHOSPHATIDATEPHOSPHATASE1, no gene assigned.
- 12dgr3019Z1226Z9Z + acoa1226Z9Z + 2 H+ → CoA + Triacylglycerol (30:1(9Z)/12:2(6Z9Z)/12:2(6Z9Z)) in the chloroplast. TG3019Z1226Z9Z1226Z9Z, no gene assigned.
- 12dgr1501123Z6Z + acoa1226Z9Z → CoA + Triacylglycerol (15:0/11:2(3Z,6Z)/12:2(6Z,9Z) in the chloroplast. TG1501123Z6Z1226Z9Z, no gene assigned.
- acoa1226Z9Z + NADH + O2 → acoa1233Z6Z9Z + 2 H2O + NAD+ in the chloroplast. DESAT1233Z6Z9Z, no gene assigned.
- 12dgr140100 + acoa1233Z6Z9Z → CoA + Triacylglycerol (14:0/10:0/12:3(3Z,6Z,9Z)) in the chloroplast. TG1401001233Z6Z9Z, no gene assigned.
- 12dgr2501123Z6Z + acoa1233Z6Z9Z → CoA + Triacylglycerol (25:0/11:2(3Z6Z)/12:3(3Z6Z9Z)) in the chloroplast. TG2501123Z6Z1233Z6Z9Z, no gene assigned.
- 12dgr2901123Z6Z + acoa1233Z6Z9Z → CoA + Triacylglycerol (29:0/11:2(3Z6Z)/12:3(3Z6Z9Z)) in the chloroplast. TG2901123Z6Z1233Z6Z9Z, no gene assigned.
- 12dgr401123Z6Z + acoa1233Z6Z9Z → CoA + Triacylglycerol (4:0/11:2(3Z6Z)/12:3(3Z6Z9Z)) in the chloroplast. TG401123Z6Z1233Z6Z9Z, no gene assigned.
- acoa1226Z9Z [cytosol] ⇌ acoa1226Z9Z [chloroplast]. acoa1226Z9Z_TR, no gene assigned.
- ac1226Z9Z [cytosol] ⇌ ac1226Z9Z [chloroplast]. AC1226Z9Z_TrH, no gene assigned.
- ac1226Z9Z [chloroplast] + 2 Reduced ferredoxin [chloroplast] + 2 H+ [cytosol] + O2 [chloroplast] → ac1233Z6Z9Z [chloroplast] + 2 Oxidized ferredoxin [chloroplast] + 2 H2O [chloroplast]. DESATAC1233Z6Z9Z[h], no gene assigned.
- ac1233Z6Z9Z + ATP + CoA → acoa1233Z6Z9Z + AMP + Diphosphate in the chloroplast. AC1233Z6Z9Z_OXIDATION, no gene assigned.
- ac1233Z6Z9Z [cytosol] ⇌ ac1233Z6Z9Z [chloroplast]. AC1233Z6Z9Z_TrH, no gene assigned.
- Dodecanoate (n-C12:0) [chloroplast] + 2 Reduced ferredoxin [chloroplast] + 2 H+ [cytosol] + O2 [chloroplast] → ac1219Z [chloroplast] + 2 Oxidized ferredoxin [chloroplast] + 2 H2O [chloroplast]. DESATAC1219Z[h], no gene assigned.
- ac1219Z + ATP + CoA → acoa1219Z + AMP + Diphosphate in the chloroplast. AC1219Z_OXIDATION, no gene assigned.
- 1heneicosag3p + acoa1219Z → 12dgr2101219Zg3p + CoA in the chloroplast. 12DGR2101219ZG3P_ACYLTRANSFERASE1, no gene assigned.
- 12dgr2101219Zg3p + H2O → 12dgr2101219Z + Phosphate in the chloroplast. 12DGR2101219Z_PHOSPHATIDATEPHOSPHATASE1, no gene assigned.
- 12dgr2101219Z + acoa1219Z + 4 H+ → CoA + Triacylglycerol (21:0/12:1(9Z)/12:1(9Z)) in the chloroplast. TG2101219Z1219Z, no gene assigned.
- 1tricosag3p + acoa1219Z → 12dgr2301219Zg3p + CoA in the chloroplast. 12DGR2301219ZG3P_ACYLTRANSFERASE1, no gene assigned.
- 12dgr2301219Zg3p + H2O → 12dgr2301219Z + Phosphate in the chloroplast. 12DGR2301219Z_PHOSPHATIDATEPHOSPHATASE1, no gene assigned.
- 12dgr2301219Z + acoa1219Z + 4 H+ → CoA + Triacylglycerol (23:0/12:1(9Z)/21:1(9Z)) in the chloroplast. TG2301219Z1219Z, no gene assigned.
- acoa1219Z + Glycerol 3-phosphate → 1dodece(9Z)g3p + CoA in the chloroplast. 1DODECE(9Z)G3P_ACYLTRANSFERASE1, no gene assigned.
- 1dodece(9Z)g3p + Octanoyl-CoA (n-C8:0CoA) → 12dgr1219Z80g3p + CoA in the chloroplast. 12DGR1219Z80G3P_ACYLTRANSFERASE1, no gene assigned.
- 12dgr1219Z80g3p + H2O → 12dgr1219Z80 + Phosphate in the chloroplast. 12DGR1219Z80_PHOSPHATIDATEPHOSPHATASE1, no gene assigned.
- 12dgr1219Z80 + acoa1426Z9Z → CoA + Triacylglycerol (12:1(9Z)/8:0/14:2(6Z,9Z)) in the chloroplast. TG1219Z801426Z9Z, no gene assigned.
- 1dodece(9Z)g3p + nonacoa → 12dgr1219Z90g3p + CoA in the chloroplast. 12DGR1219Z90G3P_ACYLTRANSFERASE1, no gene assigned.
- 12dgr1219Z90g3p + H2O → 12dgr1219Z90 + Phosphate in the chloroplast. 12DGR1219Z90_PHOSPHATIDATEPHOSPHATASE1, no gene assigned.
- 12dgr1219Z90 + acoa1123Z6Z + 2 H+ → CoA + Triacylglycerol (12:1(9Z)/9:0/11:1(3Z,6Z)) in the chloroplast. TG1219Z901123Z6Z, no gene assigned.
- 1heptacosa(9Z)g3p + acoa1219Z → 12dgr2719Z1219Zg3p + CoA in the chloroplast. 12DGR2719Z1219ZG3P_ACYLTRANSFERASE1, no gene assigned.
- 12dgr2719Z1219Zg3p + H2O → 12dgr2719Z1219Z + Phosphate in the chloroplast. 12dgr2719Z1219Z_PHOSPHATIDATEPHOSPHATASE1, no gene assigned.
- 12dgr2719Z1219Z + cdpea → CMP + pe2719Z1219Z in the chloroplast. ETHAPT2719Z1219Zh, no gene assigned.
- 12dgr2519Z1123Z6Z + acoa1219Z → CoA + Triacylglycerol (25:1(9Z)/11:2(3Z6Z)/12:1(9Z)) in the chloroplast. TG2519Z1123Z6Z1219Z, no gene assigned.
- 12dgr2901123Z6Z + acoa1219Z → CoA + Triacylglycerol (29:0/11:2(3Z6Z)/12:1(9Z)) in the chloroplast. TG2901123Z6Z1219Z, no gene assigned.
- 12dgr401123Z6Z + acoa1219Z → CoA + Triacylglycerol (4:0/11:2(3Z6Z)/12:1(9Z)) in the chloroplast. TG401123Z6Z1219Z, no gene assigned.
- acoa1219Z + NADH + O2 → acoa1226Z9Z + 2 H2O + NAD+ in the chloroplast. DESAT1226Z9Z, no gene assigned.
- acoa1219Z [cytosol] ⇌ acoa1219Z [chloroplast]. acoa1219Z_TR, no gene assigned.
- ac1219Z [cytosol] ⇌ ac1219Z [chloroplast]. AC1219Z_TrH, no gene assigned.
- ATP + CoA + Dodecanoate (n-C12:0) → AMP + Dodecanoyl-CoA (n-C12:0CoA) + Diphosphate in the chloroplast. FACOAL120h, no gene assigned.
- 1nonadece(9Z)g3p + Dodecanoyl-CoA (n-C12:0CoA) → 12dgr1919Z120g3p + CoA in the chloroplast. 12DGR1919Z120G3P_ACYLTRANSFERASE1, no gene assigned.
- 12dgr1919Z120g3p + H2O → 12dgr1919Z120 + Phosphate in the chloroplast. 12DGR1919Z120_PHOSPHATIDATEPHOSPHATASE1, no gene assigned.
- 12dgr1919Z120 + acoa2119Z → CoA + Triacylglycerol (19:1(9Z)/12:0/21:1(9Z)) in the chloroplast. TG1919Z1202119Z, no gene assigned.
- Dodecanoyl-CoA (n-C12:0CoA) + Glycerol 3-phosphate → 1dodecag3p + CoA in the chloroplast. 1DODECAG3P_ACYLTRANSFERASE1, no gene assigned.
- 1dodecag3p + acoa1123Z6Z → 12dgr1201123Z6Zg3p + CoA in the chloroplast. 12DGR1201123Z6ZG3P_ACYLTRANSFERASE1, no gene assigned.
- 12dgr1201123Z6Zg3p + H2O → 12dgr1201123Z6Z + Phosphate in the chloroplast. 12DGR1201123Z6Z_PHOSPHATIDATEPHOSPHATASE1, no gene assigned.
- 12dgr1201123Z6Z + acoa1123Z6Z → CoA + Triacylglycerol (12:0/11:2(3Z,6Z)/11:2(3Z,6Z)) in the chloroplast. TG1201123Z6Z1123Z6Z, no gene assigned.
- 1dodecag3p + acoa1126Z9Z → 12dgr1201126Z9Zg3p + CoA in the chloroplast. 12DGR1201126Z9ZG3P_ACYLTRANSFERASE1, no gene assigned.
- 12dgr1201126Z9Zg3p + H2O → 12dgr1201126Z9Z + Phosphate in the chloroplast. 12DGR1201126Z9Z_PHOSPHATIDATEPHOSPHATASE1, no gene assigned.
- 12dgr1201126Z9Z + acoa1126Z9Z → CoA + Triacylglycerol (12:0/11:2(6Z,9Z)/11:2(6Z,9Z)) in the chloroplast. TG1201126Z9Z1126Z9Z, no gene assigned.
- 1dodecag3p + nonacoa → 12dgr12090g3p + CoA in the chloroplast. 12DGR12090G3P_ACYLTRANSFERASE1, no gene assigned.
- 12dgr12090g3p + H2O → 12dgr12090 + Phosphate in the chloroplast. 12DGR12090_PHOSPHATIDATEPHOSPHATASE1, no gene assigned.
- 12dgr12090 + acoa1119Z + 2 H+ → CoA + Triacylglycerol (12:0/9:0/11:1(9Z)) in the chloroplast. TG120901119Z, no gene assigned.
- 1dodecag3p + acoa2236Z9Z12Z → CoA + pa1202236Z9Z12Z in the chloroplast. AGPAT1202236Z9Z12Z[h], no gene assigned.
- CTP + pa1202236Z9Z12Z → cdp12dgr1202236Z9Z12Z + Diphosphate in the chloroplast. CDPDAGS1202236Z9Z12Z, no gene assigned.
- cdp12dgr1202236Z9Z12Z + pg1202236Z9Z12Z → clpn1202236Z9Z12Z1202236Z9Z12Z + CMP in the chloroplast. CLPN1202236Z9Z12Z1202236Z9Z12Z_SYN, no gene assigned.
- clpn1202236Z9Z12Z1202236Z9Z12Z + H2O → pa1202236Z9Z12Z + pg1202236Z9Z12Z in the chloroplast. CLPN1202236Z9Z12Z1202236Z9Z12ZHYDROLASE, no gene assigned.
- cdp12dgr1202236Z9Z12Z + Glycerol 3-phosphate + 4 H+ → CMP + pgp1202236Z9Z12Z in the chloroplast. PGPS1202236Z9Z12ZH, no gene assigned.
- H2O + pgp1202236Z9Z12Z → 4 H+ + pg1202236Z9Z12Z + Phosphate in the chloroplast. PGPP1202236Z9Z12ZH, no gene assigned.
- 1dodecag3p + acoa2239Z12Z15Z → CoA + pa1202239Z12Z15Z in the chloroplast. AGPAT1202239Z12Z15Z[h], no gene assigned.
- CTP + pa1202239Z12Z15Z → cdp12dgr1202239Z12Z15Z + Diphosphate in the chloroplast. CDPDAGS1202239Z12Z15Z, no gene assigned.
- cdp12dgr1202239Z12Z15Z + pg1202239Z12Z15Z → clpn1202239Z12Z15Z1202239Z12Z15Z + CMP in the chloroplast. CLPN1202239Z12Z15Z1202239Z12Z15Z_SYN, no gene assigned.
- clpn1202239Z12Z15Z1202239Z12Z15Z + H2O → pa1202239Z12Z15Z + pg1202239Z12Z15Z in the chloroplast. CLPN1202239Z12Z15Z1202239Z12Z15ZHYDROLASE, no gene assigned.
- cdp12dgr1202239Z12Z15Z + Glycerol 3-phosphate + 4 H+ → CMP + pgp1202239Z12Z15Z in the chloroplast. PGPS1202239Z12Z15ZH, no gene assigned.
- H2O + pgp1202239Z12Z15Z → 4 H+ + pg1202239Z12Z15Z + Phosphate in the chloroplast. PGPP1202239Z12Z15ZH, no gene assigned.
- 1dodecag3p + acoa1119Z → 12dgr1201119Zg3p + CoA in the chloroplast. 12DGR1201119ZG3P_ACYLTRANSFERASE1, no gene assigned.
- 12dgr1201119Zg3p + H2O → 12dgr1201119Z + Phosphate in the chloroplast. 12dgr1201119Z_PHOSPHATIDATEPHOSPHATASE1, no gene assigned.
- 12dgr1201119Z + cdpea → CMP + pe1201119Z in the chloroplast. ETHAPT1201119Zh, no gene assigned.
- Dodecanoyl-CoA (n-C12:0CoA) [chloroplast] ⇌ Dodecanoyl-CoA (n-C12:0CoA) [cytosol]. ddcacoa_TRANSFERASE1, no gene assigned.
- Dodecanoyl-CoA (n-C12:0CoA) + Glycerol 3-phosphate → 1dodecag3p + CoA in the cytosol. 1DODECAG3P_ACYLTRANSFERASE, no gene assigned.
- 1dodecag3p + alpha-Linolenoyl-CoA → 12dgr1201839Z12Z15Zg3p + CoA in the cytosol. 12DGR1201839Z12Z15ZG3P_ACYLTRANSFERASE, no gene assigned.
- 12dgr1201839Z12Z15Zg3p + H2O → 12dgr1201839Z12Z15Z + Phosphate in the cytosol. 12DGR1201839Z12Z15ZG3P_PHOSPHATIDATEPHOSPHATASE, no gene assigned.
- 12dgr1201839Z12Z15Z + cdpchol → CMP + pchol1201839Z12Z15Z in the cytosol. PCHOL1201839Z12Z15Z_SYN, no gene assigned.
- 1dodecag3p + Hexanoyl-CoA (n-C6:0CoA) → 12dgr12060g3p + CoA in the cytosol. 12DGR12060G3P_ACYLTRANSFERASE, no gene assigned.
- 12dgr12060g3p + H2O → 12dgr12060 + Phosphate in the cytosol. 12DGR12060G3P_PHOSPHATIDATEPHOSPHATASE, no gene assigned.
- 12dgr12060 [cytosol] ⇌ 12dgr12060 [chloroplast]. 12DGR12060_TRH, no gene assigned.
- 12dgr12060 + acoa1433Z6Z9Z → CoA + Triacylglycerol (12:0/6:0/14:3(3Z,6Z,9Z)) in the chloroplast. TAG120601433Z6Z9Z, no gene assigned.
- 12dgr12060 + Palmitoyl-CoA (n-C16:0CoA) → CoA + Triacylglycerol (12:0/6:0/16:0) in the chloroplast. TG12060160, no gene assigned.
- 12dgr12060 + Stearoyl-CoA (n-C18:0CoA) → CoA + Triacylglycerol (12:0/6:0/18:0) in the chloroplast. TG12060180, no gene assigned.
- 12dgr12060 + cdpchol → CMP + pchol12060 in the cytosol. PCHOL12060_SYN, no gene assigned.
- Dodecanoyl-CoA (n-C12:0CoA) + NADH + O2 → acoa1219Z + 2 H2O + NAD+ in the cytosol. DESAT1219Zc, no gene assigned.
- 1heneicosa(9Z)g3p + acoa1219Z → 12dgr2119Z1219Zg3p + CoA in the cytosol. 12DGR2119Z1219ZG3P_ACYLTRANSFERASE, no gene assigned.
- 12dgr2119Z1219Zg3p + H2O → 12dgr2119Z1219Z + Phosphate in the cytosol. 12DGR2119Z1219ZG3P_PHOSPHATIDATEPHOSPHATASE, no gene assigned.
- 12dgr2119Z1219Z + cdpchol → CMP + H+ + pchol2119Z1219Z in the cytosol. PCHOL2119Z1219Z_SYN, no gene assigned.
- 1tetracosa(9Z)g3p + acoa1219Z → 12dgr2419Z1219Zg3p + CoA in the cytosol. 12DGR2419Z1219ZG3P_ACYLTRANSFERASE, no gene assigned.
- 12dgr2419Z1219Zg3p + H2O → 12dgr2419Z1219Z + Phosphate in the cytosol. 12DGR2419Z1219ZG3P_PHOSPHATIDATEPHOSPHATASE, no gene assigned.
- 12dgr2419Z1219Z + cdpchol → CMP + pchol2419Z1219Z in the cytosol. PCHOL2419Z1219Z_SYN, no gene assigned.
- acoa1219Z + Glycerol 3-phosphate → 1dodece(9Z)g3p + CoA in the cytosol. 1DODECE(9Z)G3P_ACYLTRANSFERASE, no gene assigned.